D-Glutamine and D-glutamate metabolism in an organism or community that the file does not name
Subsystem of StreptococcusEquinus.mdl (vicru93/Community-scale-metabolic-modelling-in-AD), a genome-scale metabolic model of an organism or community that the file does not name. It holds 3 reactions and 6 genes.
The model file names no subsystems; reactions are grouped by the subsystem or pathway that their identifiers have in BiGG, VMH, KEGG or MetaCyc, so a group may be only a fragment of its pathway.

1. UDP-N-acetylmuramate:L-alanine ligase (ADP-forming), EC 6.3.2.8
   ATP + L-Alanine + UDP-MurNAc → ADP + Phosphate + H+ + UDP-N-acetylmuramoyl-L-alanine  (cytosol)
   Genes: REF_streptococcus_equinus_RAST.CDS.1145_mRNA and REF_streptococcus_equinus_RAST.CDS.1145

2. UDP-N-acetylmuramoyl-L-alanine:D-glutamate ligase(ADP-forming), EC 6.3.2.9
   ATP + D-Glutamate + UDP-N-acetylmuramoyl-L-alanine → ADP + Phosphate + H+ + UDP-N-acetylmuramoyl-L-alanyl-D-glutamate  (cytosol)
   Genes: REF_streptococcus_equinus_RAST.CDS.361 and REF_streptococcus_equinus_RAST.CDS.361_mRNA

3. glutamate racemase, EC 5.1.1.3
   L-Glutamate ⇌ D-Glutamate  (cytosol)
   Genes: REF_streptococcus_equinus_RAST.CDS.1156 and REF_streptococcus_equinus_RAST.CDS.1156_mRNA